Pathway: D-Amino acid metabolism - Mycobacterium tuberculosis variant bovis AF2122/97
KEGG pathway mbo00470
Organism: Mycobacterium tuberculosis variant bovis AF2122/97 (Prokaryotes > Bacteria > Actinomycetota > Mycobacterium)
Projected from a reference pathway through KEGG orthologs, so not all of it need apply to this organism.
Class: Metabolism > Metabolism of other amino acids

Reactions:
- cis-4-Hydroxy-D-proline => 1-Pyrroline-4-hydroxy-2-carboxylate. cis-4-Hydroxy-D-proline + Oxygen <=> 1-Pyrroline-4-hydroxy-2-carboxylate + Hydrogen peroxide (R04221, EC 1.4.3.3). Catalysed by D-amino-acid oxidase: aao (BQ2027_MB1940C).
- D-Ornithine => 5-Amino-2-oxopentanoic acid. D-Ornithine + H2O + Oxygen <=> 5-Amino-2-oxopentanoic acid + Ammonia + Hydrogen peroxide (R02457, EC 1.4.3.3). Catalysed by D-amino-acid oxidase: aao.
- D-Arginine => 5-Guanidino-2-oxopentanoate. D-Arginine + H2O + Oxygen <=> 5-Guanidino-2-oxopentanoate + Ammonia + Hydrogen peroxide (R02923, EC 1.4.3.3). Catalysed by D-amino-acid oxidase: aao.
- L-Alanine <=> D-Alanine (R00401, EC 5.1.1.1). Catalysed by alanine racemase: alr (BQ2027_MB3457C).
- D-Alanine => D-Alanyl-D-alanine. ATP + 2 D-Alanine <=> ADP + Orthophosphate + D-Alanyl-D-alanine (R01150, EC 6.3.2.4). Catalysed by D-alanine-D-alanine ligase: ddlA (BQ2027_MB3005C).
- D-Glutamine => D-Glutamate. D-Glutamine + H2O <=> D-Glutamate + Ammonia (R01579, EC 3.5.1.2). Catalysed by phosphoribosylformylglycinamidine synthase subunit PurQ / glutaminase: purQ (BQ2027_MB0812).
- D-Glutamate => UDP-N-acetylmuramoyl-L-alanyl-D-glutamate. ATP + UDP-N-acetylmuramoyl-L-alanine + D-Glutamate <=> ADP + Orthophosphate + UDP-N-acetylmuramoyl-L-alanyl-D-glutamate (R02783, EC 6.3.2.9). Catalysed by UDP-N-acetylmuramoylalanine--D-glutamate ligase: murD (BQ2027_MB2179C).
- L-Glutamate <=> D-Glutamate (R00260, EC 5.1.1.3). Catalysed by glutamate racemase: murI (BQ2027_MB1373).
- D-Proline => 1-Pyrroline-2-carboxylate. D-Proline + Oxygen <=> 1-Pyrroline-2-carboxylate + Hydrogen peroxide (R02894, EC 1.4.3.3). Catalysed by D-amino-acid oxidase: aao.
- LL-2,6-Diaminoheptanedioate <=> meso-2,6-Diaminoheptanedioate (R02735, EC 5.1.1.7). Catalysed by diaminopimelate epimerase: dapF (BQ2027_MB2745C).
- meso-2,6-Diaminoheptanedioate => L-Lysine. meso-2,6-Diaminoheptanedioate <=> L-Lysine + CO2 (R00451, EC 4.1.1.20). Catalysed by diaminopimelate decarboxylase: lysA (BQ2027_MB1325).
